One subsystem of EMBL GEMs Clostridium saccharolyticum WM1, a genome-scale metabolic model of Clostridium saccharolyticum WM1: 3 reactions and 4 genes.
The model file names no subsystems; reactions are grouped by the subsystem or pathway that their identifiers have in BiGG, VMH, KEGG or MetaCyc, so a group may be only a fragment of its pathway.

- D-Fructose 1-phosphate <=> Dihydroxyacetone phosphate + D-Glyceraldehyde in the cytosol. D Fructose 1 phosphate D glyceraldehyde 3 phosphate lyase (EC 4.1.2.13), encoded by WP_013271200.1 or WP_013271330.1.
- GTP + H+ + D-Mannose 1-phosphate => GDP-D-mannose + Diphosphate in the cytosol. Mannose 1 phosphate guanylyltransferase (EC 2.7.7.13), encoded by WP_013273535.1 or WP_013274372.1.
- H+ [extracellular space] + L-Rhamnose [extracellular space] => H+ [cytosol] + L-Rhamnose [cytosol]. L-rhamnose transport via proton symport, no gene assigned.

Subsystem: Fructose and mannose metabolism